NT5026 (franciscozorrilla/melanie_screen_GEMs): Oxidative Phosphorylation
Organism: an organism or community that the file does not name
15 reactions and 17 genes.
The model file names no subsystems; reactions are grouped by the subsystem or pathway that their identifiers have in BiGG, VMH, KEGG or MetaCyc, so a group may be only a fragment of its pathway.

- ADP [cytosol] + Phosphate [cytosol] + 4 H+ [periplasm] → ATP [cytosol] + 3 H+ [cytosol] + H2O [cytosol]. ATP synthase (four protons for one ATP) (periplasm) (EC 3.6.3.14), encoded by NZ_CP022464_2_2891 or NZ_CP022464_2_2893 or (NZ_CP022464_2_2892 and NZ_CP022464_2_2893) or (NZ_CP022464_2_2892 and NZ_CP022464_2_2893 and NZ_CP022464_2_2894).
- ATP [cytosol] + H2O [cytosol] + Calcium [extracellular space] → ADP [cytosol] + Calcium [cytosol] + H+ [cytosol] + Phosphate [cytosol]. Calcium transport via ABC system (EC 3.6.3.8), encoded by NZ_CP022464_2_468.
- H+ + Menaquinone 8 + NADH → Menaquinol 8 + NAD+ in the cytosol. NADH dehydrogenase (menaquinone-8 & 0 protons), encoded by NZ_CP022464_2_852 or (NZ_CP022464_2_3398 and NZ_CP022464_2_852).
- 4 H+ [cytosol] + NADH [cytosol] + Ubiquinone-8 [cytosol] → NAD+ [cytosol] + Ubiquinol-8 [cytosol] + 3 H+ [periplasm]. NADH dehydrogenase (ubiquinone-8 & 3 protons) (periplasm) (EC 1.6.5.3), encoded by NZ_CP022464_2_3625.
- 4 H+ [cytosol] + Menaquinone 8 [cytosol] + NADH [cytosol] → Menaquinol 8 [cytosol] + NAD+ [cytosol] + 3 H+ [periplasm]. NADH dehydrogenase (menaquinone-8 & 3 protons) (periplasm) (EC 1.6.5.3), encoded by NZ_CP022464_2_3625 or NZ_CP022464_2_4716.
- H+ + NADH + Ubiquinone → NAD+ + Ubiquinol in the cytosol. NADH2r, encoded by NZ_CP022464_2_852.
- H+ + NADH + Ubiquinone-8 → NAD+ + Ubiquinol-8 in the cytosol. NADH dehydrogenase (ubiquinone-8 ), encoded by NZ_CP022464_2_852 or (NZ_CP022464_2_3398 and NZ_CP022464_2_852).
- 3 H+ [cytosol] + Menaquinone 8 [cytosol] + NADH [cytosol] → Menaquinol 8 [cytosol] + NAD+ [cytosol] + 2 H+ [extracellular space]. NADH dehydrogenase (menaquinone-8 & 2 protons) (EC 1.6.5.3), encoded by NZ_CP022464_2_3398 and NZ_CP022464_2_852.
- 2-Demethylmenaquinone 8 [cytosol] + 3.8 H+ [cytosol] + NADH [cytosol] → 2-Demethylmenaquinol 8 [cytosol] + NAD+ [cytosol] + 2.8 H+ [extracellular space]. NADH dehydrogenase (demethylmenaquinone-8 & 2.8 protons) (EC 1.6.5.3), encoded by NZ_CP022464_2_3398 and NZ_CP022464_2_852.
- 2-Demethylmenaquinone 8 + H+ + NADH → 2-Demethylmenaquinol 8 + NAD+ in the cytosol. NADH dehydrogenase (demethylmenaquinone-8 & 0 protons), encoded by NZ_CP022464_2_852 or (NZ_CP022464_2_3398 and NZ_CP022464_2_852).
- H+ + Menaquinone 8 + NADPH → Menaquinol 8 + NADP+ in the cytosol. NADPH Quinone Reductase (Menaquinone-8), encoded by NZ_CP022464_2_3972.
- 5 H+ + 3 NADH + Nitrite → 2 H2O + 3 NAD+ + Ammonium in the cytosol. Nitrite Reductase (NADH) (EC 1.7.1.4), encoded by NZ_CP022464_2_2935.
- H+ + NADPH + Oxidized thioredoxin → NADP+ + Reduced thioredoxin in the cytosol. Thioredoxin reductase (NADPH) (EC 1.8.1.9), encoded by NZ_CP022464_2_29 or NZ_CP022464_2_30 or NZ_CP022464_2_3762 or NZ_CP022464_2_5050 or NZ_CP022464_2_623 or NZ_CP022464_2_699.
- 2 H+ [cytosol] + 2 Ferricytochrome c [cytosol] + Ubiquinol [cytosol] → 2 H+ [extracellular space] + 2 Ferrocytochrome c C42H53FeN8O6S2 [cytosol] + Ubiquinone [cytosol]. CYO1a, no gene assigned.
- 0.5 O2 + 2 Ferrocytochrome c C42H53FeN8O6S2 → H2O + 2 Ferricytochrome c in the cytosol. CYO1b, no gene assigned.